One subsystem of GCA_036503815.1 (dienerlab/2026_strain_course), a genome-scale metabolic model of an organism or community that the file does not name: 34 reactions and 4 genes.

1. Acyl-CoA:2-acyl-sn-glycerol-3-phosphate O-acyltransferase, EC 2.3.1.51
   Acyl-CoA + 2-Acyl-sn-glycerol 3-phosphate -> H+ + CoA + 1,2-diacyl-sn-glycerol 3-phosphate  (cytosol)
   Genes: AP027764_1_4402 or AP027764_1_738

2. Acyl-CoA:sn-glycerol-3-phosphate 2-O-acyltransferase, EC 2.3.1.15
   Glycerol-3-phosphate + Acyl-CoA -> CoA + 2-Acyl-sn-glycerol 3-phosphate  (cytosol)
   Genes: AP027764_1_4224 or AP027764_1_704

3. 1-tetradecanoyl-sn-glycerol 3-phosphate O-acyltransferase (n-C12:0), EC 2.3.1.51
   H+ + Dodecanoyl-ACP + 1-dodecanoyl-sn-glycerol 3-phosphate -> ACP + 1,2-didodecanoyl-sn-glycerol 3-phosphate  (cytosol)
   Genes: AP027764_1_4402 or AP027764_1_738

4. 1-tetradecanoyl-sn-glycerol 3-phosphate O-acyltransferase (n-C14:0), EC 2.3.1.51
   H+ + Myristoyl-ACP + 1-tetradecanoyl-sn-glycerol 3-phosphate <-> ACP + 1,2-ditetradecanoyl-sn-glycerol 3-phosphate  (cytosol)
   Genes: AP027764_1_4402 or AP027764_1_738

5. glycerol-3-phosphate acyltransferase (C14:0), EC 2.3.1.15
   Glycerol-3-phosphate + Myristoyl-ACP <-> ACP + 1-tetradecanoyl-sn-glycerol 3-phosphate  (cytosol)
   Genes: AP027764_1_4224 or AP027764_1_704

6. myristoyl-1-acylglycerol-3-phosphate O-acyltransferase, EC 2.3.1.51
   H+ + Myristoyl-CoA + 1-tetradecanoyl-sn-glycerol 3-phosphate -> CoA + 1,2-ditetradecanoyl-sn-glycerol 3-phosphate  (cytosol)
   Genes: AP027764_1_4402 or AP027764_1_738

7. 1-tetradec-7-enoyl-sn-glycerol 3-phosphate O-acyltransferase (n-C14:1), EC 2.3.1.51
   Tetradecenoyl-ACP + 1-tetradec-7-enoyl-sn-glycerol 3-phosphate -> ACP + 1,2-ditetradec-7-enoyl-sn-glycerol 3-phosphate  (cytosol)
   Genes: AP027764_1_4402 or AP027764_1_738

8. 1-hexadecanoyl-sn-glycerol 3-phosphate O-acyltransferase (n-C16:0), EC 2.3.1.51
   Palmitoyl-ACP + 1-hexadecanoyl-sn-glycerol 3-phosphate -> ACP + 1,2-dihexadecanoyl-sn-glycerol 3-phosphate  (cytosol)
   Genes: AP027764_1_4402 or AP027764_1_738

9. 1-hexadec-7-enoyl-sn-glycerol 3-phosphate O-acyltransferase (n-C16:1), EC 2.3.1.51
   Hexadecenoyl-ACP + 1-hexadec-9-enoyl-sn-glycerol 3-phosphate -> ACP + 1,2-dihexadec-9-enoyl-sn-glycerol 3-phosphate  (cytosol)
   Genes: AP027764_1_4402 or AP027764_1_738

10. 1-octadecanoyl-sn-glycerol 3-phosphate O-acyltransferase (n-C18:0), EC 2.3.1.51
   H+ + Octadecanoyl-ACP + 1-octadecanoyl-sn-glycerol 3-phosphate -> ACP + 1,2-dioctadecanoyl-sn-glycerol 3-phosphate  (cytosol)
   Genes: AP027764_1_4402 or AP027764_1_738

11. 1-octadec-7-enoyl-sn-glycerol 3-phosphate O-acyltransferase (n-C18:1), EC 2.3.1.51
   Octadecenoyl-ACP + 1-octadec-11-enoyl-sn-glycerol 3-phosphate -> ACP + 1,2-dioctadec-11-enoyl-sn-glycerol 3-phosphate  (cytosol)
   Genes: AP027764_1_4402 or AP027764_1_738

12. glycerol-3-phosphate acyltransferase (C12:0), EC 2.3.1.15
   Glycerol-3-phosphate + Dodecanoyl-ACP -> ACP + 1-dodecanoyl-sn-glycerol 3-phosphate  (cytosol)
   Genes: AP027764_1_4224 or AP027764_1_704

13. glycerol-3-phosphate acyltransferase (C14:1), EC 2.3.1.15
   H+ + Glycerol-3-phosphate + Tetradecenoyl-ACP -> ACP + 1-tetradec-7-enoyl-sn-glycerol 3-phosphate  (cytosol)
   Genes: AP027764_1_4224 or AP027764_1_704

14. glycerol-3-phosphate acyltransferase (C16:0), EC 2.3.1.15
   H+ + Glycerol-3-phosphate + Palmitoyl-ACP -> ACP + 1-hexadecanoyl-sn-glycerol 3-phosphate  (cytosol)
   Genes: AP027764_1_4224 or AP027764_1_704

15. glycerol-3-phosphate: acyl-coa acyltransferase (16:0), EC 2.3.1.15
   CoA + 1-hexadecanoyl-sn-glycerol 3-phosphate -> H+ + Glycerol-3-phosphate + Palmitoyl-CoA  (cytosol)
   Genes: AP027764_1_4224 or AP027764_1_704

16. glycerol-3-phosphate acyltransferase (C16:1), EC 2.3.1.15
   H+ + Glycerol-3-phosphate + Hexadecenoyl-ACP -> ACP + 1-hexadec-9-enoyl-sn-glycerol 3-phosphate  (cytosol)
   Genes: AP027764_1_4224 or AP027764_1_704

17. glycerol-3-phosphate acyltransferase (C18:0), EC 2.3.1.15
   Glycerol-3-phosphate + Octadecanoyl-ACP -> ACP + 1-octadecanoyl-sn-glycerol 3-phosphate  (cytosol)
   Genes: AP027764_1_4224 or AP027764_1_704

18. stearoyl-1-acylglycerol-3-phosphate O-acyltransferase, EC 2.3.1.51
   H+ + strcoa + 1-octadecanoyl-sn-glycerol 3-phosphate -> CoA + 1,2-dioctadecanoyl-sn-glycerol 3-phosphate  (cytosol)
   Genes: AP027764_1_4402 or AP027764_1_738

19. glycerol-3-phosphate acyltransferase (C18:1), EC 2.3.1.15
   H+ + Glycerol-3-phosphate + Octadecenoyl-ACP -> ACP + 1-octadec-11-enoyl-sn-glycerol 3-phosphate  (cytosol)
   Genes: AP027764_1_4224 or AP027764_1_704

20. myristoyl-glycerol-3-phosphate O-acyltransferase, EC 2.3.1.15
   Glycerol-3-phosphate + Myristoyl-CoA -> CoA + 1-tetradecanoyl-sn-glycerol 3-phosphate  (cytosol)
   Genes: AP027764_1_4224 or AP027764_1_704

21. acyl-CoA:sn-glycerol-3-phosphate 1-O-acyltransferase, EC 2.3.1.15
   Glycerol-3-phosphate + strcoa -> CoA + 1-octadecanoyl-sn-glycerol 3-phosphate  (cytosol)
   Genes: AP027764_1_4224 or AP027764_1_704

22. isoheptadecanoyl-glycerol-3-phosphate O-acyltransferase, EC 2.3.1.15
   Glycerol-3-phosphate + fa11coa -> CoA + 1-isoheptadecanoyl-sn-glycerol 3-phosphate  (cytosol)
   Genes: AP027764_1_4224 or AP027764_1_704

23. isoheptadecanoyl-1-acylglycerol-3-phosphate O-acyltransferase, EC 2.3.1.51
   fa11coa + 1-isoheptadecanoyl-sn-glycerol 3-phosphate -> H+ + CoA + 1,2-diisoheptadecanoyl-sn-glycerol 3-phosphate  (cytosol)
   Genes: AP027764_1_4402 or AP027764_1_738

24. anteisoheptadecanoyl-glycerol-3-phosphate O-acyltransferase, EC 2.3.1.15
   Glycerol-3-phosphate + fa12coa -> CoA + 1-anteisoheptadecanoyl-sn-glycerol 3-phosphate  (cytosol)
   Genes: AP027764_1_4224 or AP027764_1_704

25. anteisoheptadecanoyl-1-acylglycerol-3-phosphate O-acyltransferase, EC 2.3.1.51
   fa12coa + 1-anteisoheptadecanoyl-sn-glycerol 3-phosphate -> H+ + CoA + 1,2-dianteisoheptadecanoyl-sn-glycerol 3-phosphate  (cytosol)
   Genes: AP027764_1_4402 or AP027764_1_738

26. isotetradecanoyl-glycerol-3-phosphate O-acyltransferase, EC 2.3.1.15
   Glycerol-3-phosphate + fa1coa -> CoA + 1-isotetradecanoyl-sn-glycerol 3-phosphate  (cytosol)
   Genes: AP027764_1_4224 or AP027764_1_704

27. isotetradecanoyl-1-acylglycerol-3-phosphate O-acyltransferase, EC 2.3.1.51
   fa1coa + 1-isotetradecanoyl-sn-glycerol 3-phosphate -> H+ + CoA + 1,2-diisotetradecanoyl-sn-glycerol 3-phosphate  (cytosol)
   Genes: AP027764_1_4402 or AP027764_1_738

28. isopentadecanoyl-glycerol-3-phosphate O-acyltransferase, EC 2.3.1.15
   Glycerol-3-phosphate + fa3coa -> CoA + 1-isopentadecanoyl-sn-glycerol 3-phosphate  (cytosol)
   Genes: AP027764_1_4224 or AP027764_1_704

29. isopentadecanoyl-1-acylglycerol-3-phosphate O-acyltransferase, EC 2.3.1.51
   fa3coa + 1-isopentadecanoyl-sn-glycerol 3-phosphate -> H+ + CoA + 1,2-diisopentadecanoyl-sn-glycerol 3-phosphate  (cytosol)
   Genes: AP027764_1_4402 or AP027764_1_738

30. anteisopentadecanoyl-glycerol-3-phosphate O-acyltransferase, EC 2.3.1.15
   Glycerol-3-phosphate + fa4coa -> CoA + 1-anteisopentadecanoyl-sn-glycerol 3-phosphate  (cytosol)
   Genes: AP027764_1_4224 or AP027764_1_704

31. anteisopentadecanoyl-1-acylglycerol-3-phosphate O-acyltransferase, EC 2.3.1.51
   fa4coa + 1-anteisopentadecanoyl-sn-glycerol 3-phosphate -> H+ + CoA + 1,2-dianteisopentadecanoyl-sn-glycerol 3-phosphate  (cytosol)
   Genes: AP027764_1_4402 or AP027764_1_738

32. isohexadecanoyl-glycerol-3-phosphate O-acyltransferase, EC 2.3.1.15
   Glycerol-3-phosphate + fa6coa -> CoA + 1-isohexadecanoyl-sn-glycerol 3-phosphate  (cytosol)
   Genes: AP027764_1_4224 or AP027764_1_704

33. isohexadecanoyl-1-acylglycerol-3-phosphate O-acyltransferase, EC 2.3.1.51
   fa6coa + 1-isohexadecanoyl-sn-glycerol 3-phosphate -> H+ + CoA + 1,2-diisohexadecanoyl-sn-glycerol 3-phosphate  (cytosol)
   Genes: AP027764_1_4402 or AP027764_1_738

34. palmitoyl-1-acylglycerol-3-phosphate O-acyltransferase, EC 2.3.1.51
   Palmitoyl-CoA + 1-hexadecanoyl-sn-glycerol 3-phosphate -> CoA + 1,2-dihexadecanoyl-sn-glycerol 3-phosphate  (cytosol)
   Genes: AP027764_1_4402 or AP027764_1_738

Subsystem: oleate biosynthesis III (cyanobacteria)